One subsystem of AGORA2 Pseudomonas stutzeri TS44, a genome-scale metabolic model of Pseudomonas stutzeri TS44, version 2.01: 5 reactions and 7 genes.
Reactions are grouped by the subsystem they have in other AGORA2 strains.

1. Aminobutyraldehyde Dehydrogenase, EC 1.2.1.-, 1.2.1.19, 1.2.1.3
   4-Aminobutanal + H2O + NAD+ => 4-Aminobutanoate + 2 H+ + NADH  (cytoplasm)
   Genes: YO5_RS19380 or YO5_RS01260 or YO5_RS16295 or YO5_RS17145

2. 4-Aminobutyraldehyde:nad[c]+ oxidoreductase, EC 1.2.1.3
   4-Aminobutanal + H2O + NADP+ <=> 4-Aminobutanoate + 2 H+ + NADPH  (cytoplasm)
   Genes: YO5_RS17145 or YO5_RS19380 or YO5_RS01260 or YO5_RS16295

3. Aspartate 1-Decarboxylase, EC 4.1.1.11, 4.1.1.15
   L-aspartate + H+ => beta-alanine + CO2  (cytoplasm)
   Genes: 477228.3.2098.peg

4. B-alanine-pyruvate aminotransferase, EC 2.6.1.18
   beta-alanine + Pyruvate <=> L-alanine + 3-oxopropanoate  (cytoplasm)
   Genes: YO5_RS17090 or YO5_RS17150

5. Beta-Aminopropion Aldehyde:NAD+ Oxidoreductase
   beta-Aminopropion aldehyde + H2O + NAD+ => beta-alanine + 2 H+ + NADH  (cytoplasm)
   Genes: YO5_RS01260 or YO5_RS19380 or YO5_RS16295 or YO5_RS17145

Genes: YO5_RS19380, YO5_RS01260, YO5_RS16295, YO5_RS17145, YO5_RS17090, YO5_RS17150, 477228.3.2098.peg

Subsystem: Beta-alanine metabolism